Pathway: Tyrosine metabolism - Staphylococcus aureus subsp. aureus ST228/15532 (MRSA)
KEGG pathway sauk00350
Organism: Staphylococcus aureus subsp. aureus ST228/15532 (MRSA) (Prokaryotes > Bacteria > Bacilli > Staphylococcus)
Derived from the reference map by orthology, which does not show that the pathway is active here.
Class: Metabolism > Amino acid metabolism

Reactions:
  L-Tyrosine <=> 3-(4-Hydroxyphenyl)pyruvate. L-Tyrosine + 2-Oxoglutarate <=> 3-(4-Hydroxyphenyl)pyruvate + L-Glutamate (R00734, EC 2.6.1.9). Catalysed by histidinol-phosphate aminotransferase: hisC2 (SAI3T3_1005620), SAI3T3_1020090.
  3,4-Dihydroxyphenylethyleneglycol <=> 3,4-Dihydroxymandelaldehyde. 3,4-Dihydroxyphenylethyleneglycol + NAD+ <=> 3,4-Dihydroxymandelaldehyde + NADH + H+ (R04880, EC 1.1.1.1). Catalysed by acetaldehyde dehydrogenase / alcohol dehydrogenase: adhE (SAI3T3_1001030); alcohol dehydrogenase, propanol-preferring: SAI3T3_1004680.
